One subsystem of Generated by homology with MetaCyc database (JunGeng/Microbiota-D3), a genome-scale metabolic model of Roseburia hominis: 5 reactions and 5 genes.

reaction | equation | compartment | EC | gene rule | PMID
3-hydroxyhexanoyl-CoA dehydratase | (S)-3-hydroxyhexanoyl-CoA → trans-hex-2-enoyl-CoA + H2O | system | 4.2.1.17 | WP_014080496.1 | 21707101
pyruvate synthase;pyruvate:ferredoxin oxidoreductase;pyruvate ferredoxin oxidoreductase;pyruvate-ferredoxin oxidoreductase | CoA + 2 Oxidized-ferredoxins + pyruvate ⇌ acetyl-CoA + CO2 + H+ + 2 Reduced-ferredoxins | system | 1.2.7.1 | WP_014078284.1 or WP_014079132.1 | -
acetyl-CoA C-acetyltransferase;acetoacetyl-CoA thiolase;acetyl-CoA acetyltransferase;acetoacetyl-CoA beta-ketothiolase | 2 acetyl-CoA ⇌ acetoacetyl-CoA + CoA | system | 2.3.1.9 | WP_014078720.1 | -
(S)-3-hydroxybutyryl-CoA dehydrogenase;hydroxybutyryl-coA dehydrogenase;(S)-3-hydroxybutanoyl-CoA dehydrogeanse | NAD+ + (S)-3-hydroxybutanoyl-CoA ⇌ acetoacetyl-CoA + NADH + H+ | system | 1.1.1.35 | WP_014078721.1 | -
crotonyl-CoA hydratase;(S)-3-hydroxybutanoyl-CoA hydratase;crotonase;(S)-3-hydroxybutanoyl-CoA hydro-lyase (crotonoyl-CoA-forming);3-hydroxybutyryl-CoA dehydratase | (S)-3-hydroxybutanoyl-CoA ⇌ crotonyl-CoA + H2O | system | 4.2.1.150 | WP_014080496.1 | -

Subsystem: pyruvate fermentation to hexanol (engineered)